# Cardiolipin Biosynthesis CL(18:2(9Z,12Z)/16:0/20:3(11Z,14Z,17Z)/22:5(4Z,7Z,10Z,13Z,16Z)) (PW300229)

Organism: Mus musculus
Category: Metabolic
Propagated by homology from PW218641

## Summary
Cardiolipin (CL) is an important component of the inner mitochondrial membrane where it constitutes about 20% of the total lipid composition. It is essential for the optimal function of numerous enzymes that are involved in mitochondrial energy metabolism (Wikipedia). Cardiolipin biosynthesis occurs mainly in the mitochondria, but there also exists an alternative synthesis route for CDP-diacylglycerol that takes place in the endoplasmic reticulum. This second route may supplement this pathway. All membrane-localized enzymes are coloured dark green in the image. First, dihydroxyacetone phosphate (or glycerone phosphate) from glycolysis is used by the cytosolic enzyme glycerol-3-phosphate dehydrogenase [NAD(+)] to synthesize sn-glycerol 3-phosphate. Second, the mitochondrial outer membrane enzyme glycerol-3-phosphate acyltransferase esterifies an acyl-group to the sn-1 position of sn-glycerol 3-phosphate to form 1-acyl-sn-glycerol 3-phosphate (lysophosphatidic acid or LPA). Third, the enzyme 1-acyl-sn-glycerol-3-phosphate acyltransferase converts LPA into phosphatidic acid (PA or 1,2-diacyl-sn-glycerol 3-phosphate) by esterifying an acyl-group to the sn-2 position of the glycerol backbone. PA is then transferred to the inner mitochondrial membrane to continue cardiolipin synthesis. Fourth, magnesium-dependent phosphatidate cytidylyltransferase catalyzes the conversion of PA into CDP-diacylglycerol. Fifth, CDP-diacylglycerol--glycerol-3-phosphate 3-phosphatidyltransferase synthesizes phosphatidylglycerophosphate (PGP). Sixth, phosphatidylglycerophosphatase and protein-tyrosine phosphatase dephosphorylates PGP to form phosphatidylglycerol (PG). Last, cardiolipin synthase catalyzes the synthesis of cardiolipin by transferring a phosphatidyl group from a second CDP-diacylglycerol to PG. It requires a divalent metal cation cofactor.

## Proteins
Glycerol-3-phosphate dehydrogenase [NAD(+)], cytoplasmic (Gpd1, P13707); Glycerol-3-phosphate dehydrogenase [NAD(+)], cytoplasmic (Gpd1, Q5DTS5); 1-Acyl-sn-glycerol-3-phosphate acyltransferase epsilon (Agpat5, Q9D1E8); 1-acyl-sn-glycerol-3-phosphate acyltransferase epsilon (Agpat5, Q8CGN6); Phosphatidate cytidylyltransferase 2 (Cds2, Q99L43); Phosphatidate cytidylyltransferase 2 (Cds2, Q6NSU1); CDP-diacylglycerol--glycerol-3-phosphate 3-phosphatidyltransferase, mitochondrial (Pgs1, Q8BHF7); CDP-diacylglycerol--glycerol-3-phosphate 3-phosphatidyltransferase, mitochondrial (Pgs1, Q8R4R7); Phosphatidylglycerophosphatase and protein-tyrosine phosphatase 1 (Ptpmt1, Q66GT5); Phosphatidylglycerophosphatase and protein-tyrosine phosphatase 1 (Ptpmt1, Q9D622); Glycerol-3-phosphate acyltransferase; Cardiolipin synthase

## Genes in the diagram
Gpam, Crls1

## Metabolites
CDP-DG(18:2(9Z,12Z)/16:0); Coenzyme A; Cytidine monophosphate; Cytidine triphosphate; Dihydroxyacetone phosphate; Glycerol 3-phosphate; Hydrogen Ion; Linoleoyl-CoA; LysoPA(18:2(9Z,12Z)/0:0); NAD; NADH; PA(18:2(9Z,12Z)/16:0); PG(16:0/16:0); PGP(18:2(9Z,12Z)/16:0); Phosphate; Pyrophosphate; Water

## Reactions among these elements
1. Cytidine triphosphate + PA(18:2(9Z,12Z)/16:0) => Pyrophosphate + CDP-DG(18:2(9Z,12Z)/16:0); catalysed by Phosphatidate cytidylyltransferase 2 (Cds2)
2. Dihydroxyacetone phosphate + NADH => Glycerol 3-phosphate + NAD; catalysed by Glycerol-3-phosphate dehydrogenase [NAD(+)], cytoplasmic (Gpd1)
3. CDP-DG(18:2(9Z,12Z)/16:0) + Glycerol 3-phosphate => PGP(18:2(9Z,12Z)/16:0) + Cytidine monophosphate; catalysed by CDP-diacylglycerol--glycerol-3-phosphate 3-phosphatidyltransferase, mitochondrial (Pgs1)
4. Linoleoyl-CoA + Glycerol 3-phosphate => Coenzyme A + LysoPA(18:2(9Z,12Z)/0:0); catalysed by Glycerol-3-phosphate acyltransferase (Gpam), glycerol-3-phosphate acyltransferase